A KEGG organism pathway
Organism: Escherichia coli O78:H11:K80 H10407 (ETEC) (Prokaryotes > Bacteria > Enterobacteria > Escherichia)
The steps and any description are KEGG's general ones. This genome's genes are matched to them by orthology.

## Reactions
Geraniol => Geranial. Geraniol + NADP+ <=> Geranial + NADPH + H+ (R03581, EC 1.1.1.183). Catalysed by alcohol/geraniol dehydrogenase (NADP+): ETEC_4610.
7-Methyl-3-oxo-6-octenoyl-CoA => 5-Methylhex-4-enoyl-CoA. 7-Methyl-3-oxo-6-octenoyl-CoA + CoA <=> 5-Methylhex-4-enoyl-CoA + Acetyl-CoA (R08091, EC 2.3.1.16). Catalysed by acetyl-CoA acyltransferase: ETEC_2477, ETEC_4120.
(2E)-5-Methylhexa-2,4-dienoyl-CoA => 3-Hydroxy-5-methylhex-4-enoyl-CoA. (2E)-5-Methylhexa-2,4-dienoyl-CoA + H2O <=> 3-Hydroxy-5-methylhex-4-enoyl-CoA (R08093, EC 4.2.1.17). Catalysed by enoyl-CoA hydratase: ETEC_1468; 3-hydroxyacyl-CoA dehydrogenase / enoyl-CoA hydratase / 3-hydroxybutyryl-CoA epimerase: ETEC_2476; 3-hydroxyacyl-CoA dehydrogenase / enoyl-CoA hydratase / 3-hydroxybutyryl-CoA epimerase / enoyl-CoA isomerase: ETEC_4121.
3-Hydroxy-5-methylhex-4-enoyl-CoA => 5-Methyl-3-oxo-4-hexenoyl-CoA. 3-Hydroxy-5-methylhex-4-enoyl-CoA + NAD+ <=> 5-Methyl-3-oxo-4-hexenoyl-CoA + NADH + H+ (R08094, EC 1.1.1.35). Catalysed by 3-hydroxyacyl-CoA dehydrogenase / enoyl-CoA hydratase / 3-hydroxybutyryl-CoA epimerase: ETEC_2476; 3-hydroxyacyl-CoA dehydrogenase / enoyl-CoA hydratase / 3-hydroxybutyryl-CoA epimerase / enoyl-CoA isomerase: ETEC_4121.
5-Methyl-3-oxo-4-hexenoyl-CoA => 3-Methylcrotonyl-CoA. 5-Methyl-3-oxo-4-hexenoyl-CoA + CoA <=> 3-Methylcrotonyl-CoA + Acetyl-CoA (R08095, EC 2.3.1.16). Catalysed by acetyl-CoA acyltransferase: ETEC_2477, ETEC_4120.
cis-2-Methyl-5-isopropylhexa-2,5-dienoyl-CoA => 3-Hydroxy-2,6-dimethyl-5-methylene-heptanoyl-CoA. cis-2-Methyl-5-isopropylhexa-2,5-dienoyl-CoA + H2O <=> 3-Hydroxy-2,6-dimethyl-5-methylene-heptanoyl-CoA (R06411, EC 4.2.1.17). Catalysed by enoyl-CoA hydratase: ETEC_1468; 3-hydroxyacyl-CoA dehydrogenase / enoyl-CoA hydratase / 3-hydroxybutyryl-CoA epimerase: ETEC_2476; 3-hydroxyacyl-CoA dehydrogenase / enoyl-CoA hydratase / 3-hydroxybutyryl-CoA epimerase / enoyl-CoA isomerase: ETEC_4121.
trans-2-Methyl-5-isopropylhexa-2,5-dienoyl-CoA => 3-Hydroxy-2,6-dimethyl-5-methylene-heptanoyl-CoA. trans-2-Methyl-5-isopropylhexa-2,5-dienoyl-CoA + H2O <=> 3-Hydroxy-2,6-dimethyl-5-methylene-heptanoyl-CoA (R06412, EC 4.2.1.17). Catalysed by enoyl-CoA hydratase: ETEC_1468; 3-hydroxyacyl-CoA dehydrogenase / enoyl-CoA hydratase / 3-hydroxybutyryl-CoA epimerase: ETEC_2476; 3-hydroxyacyl-CoA dehydrogenase / enoyl-CoA hydratase / 3-hydroxybutyryl-CoA epimerase / enoyl-CoA isomerase: ETEC_4121.
Nerol => cis-Citral. Nerol + NADP+ <=> cis-Citral + NADPH + H+ (R08083, EC 1.1.1.183). Catalysed by alcohol/geraniol dehydrogenase (NADP+): ETEC_4610.

Name of this pathway: Pinene, camphor and geraniol degradation - Escherichia coli O78:H11:K80 H10407 (ETEC)
KEGG pathway elh00907
Class: Metabolism > Metabolism of terpenoids and polyketides
